Inorganic Ion Transport and Metabolism in Borrelia turicatae 91E135
Subsystem of KBase model GCF_000012085.2, a genome-scale metabolic model of Borrelia turicatae 91E135. It holds 5 reactions and 4 genes.
The model file names no subsystems; reactions are grouped by the subsystem or pathway that their identifiers have in BiGG, VMH, KEGG or MetaCyc, so a group may be only a fragment of its pathway.

1. phosphate-transporting ATPase, EC 3.6.3.27, 3.A.1.7.-, 7.3.2.1
   H2O [cytosol] + ATP [cytosol] + Phosphate [extracellular space] <=> ADP [cytosol] + 2 Phosphate [cytosol] + H+ [cytosol]
   Genes: BT0_RS01055 and BT0_RS01065 and BT0_RS01060 and BT0_RS01070

2. ATP phosphohydrolase (ferric-ion-transporting), EC 3.6.3.30, 7.2.2.e
   H2O [cytosol] + ATP [cytosol] + fe3 [extracellular space] => ADP [cytosol] + Phosphate [cytosol] + H+ [cytosol] + fe3 [cytosol]

3. Zn2+-exporting ATPase, EC 3.6.3.5, 7.2.2.j
   ADP [cytosol] + Phosphate [cytosol] + Zn2+ [extracellular space] + H+ [cytosol] => H2O [cytosol] + ATP [cytosol] + Zn2+ [cytosol]

4. Hydrogen sulfide oxidation
   Sulfate + H+ => 2 O2 + H2S  (cytosol)

5. copper uptake
   Cu2+ [extracellular space] => Cu2+ [cytosol]

Genes: BT0_RS01055, BT0_RS01065, BT0_RS01060, BT0_RS01070